Glutamine, Glutamate, Aspartate and Asparagine Biosynthesis in Streptococcus pneumoniae TIGR4
Subsystem of Streptococcus_pneumoniae_TIGR4_SEED_model (yw595/SEED), a genome-scale metabolic model of Streptococcus pneumoniae TIGR4. It holds 5 reactions and 6 genes.

reaction | equation | compartment | EC | gene rule | PMID
L-Asparagine amidohydrolase | H2O + L-Asparagine => NH3 + L-Aspartate | cytosol | 3.5.1.38 | peg.1872 | -
L-Aspartate:ammonia ligase (AMP-forming) | ATP + NH3 + L-Aspartate => PPi + AMP + L-Asparagine | cytosol | 6.3.1.1, 6.3.5.4 | peg.1844 | -
L-Aspartate:2-oxoglutarate aminotransferase | 2-Oxoglutarate + L-Aspartate <=> L-Glutamate + Oxaloacetate | cytosol | 2.6.1.1 | (peg.1438) or (peg.1868) | -
L-Glutamate:ammonia ligase (ADP-forming) | ATP + NH3 + L-Glutamate => ADP + Phosphate + L-Glutamine + H+ | cytosol | 6.3.1.2 | peg.467 | -
L-Glutamate racemase | L-Glutamate <=> D-Glutamate | cytosol | 5.1.1.3 | peg.1760 | -

Genes: peg.1872, peg.467, peg.1760, peg.1844, peg.1438, peg.1868